Fatty acid synthesis in an organism or community that the file does not name (part 2 of 2)
Subsystem of Recon (CompBtBs/COBRAxy), a genome-scale metabolic model of an organism or community that the file does not name. It holds 239 reactions and 61 genes.

130. Long-Chain-Fatty-Acid Coenzyme A Ligase, EC 6.2.1.3
   ATP + CoA + 7Z-Octadecenoic Acid → AMP + Diphosphate + 13Z-Octadecenoyl Coenzyme A  (cytosol)
   Genes: G_2182__46__1 or G_23205__46__1 or G_2181__46__1 or G_81616__46__1 or G_11001__46__1 or G_2180__46__1 or G_23305__46__1 or G_51703__46__1

131. Long-Chain-Fatty-Acid Coenzyme A Ligase, EC 6.2.1.3
   ATP + CoA + Nonadecanoic Acid → AMP + Diphosphate + Nonadecanoyl Coenzyme A  (cytosol)
   Genes: G_2182__46__1 or G_23205__46__1 or G_2181__46__1 or G_81616__46__1 or G_11001__46__1 or G_2180__46__1 or G_23305__46__1 or G_51703__46__1

132. Very-Long-Chain 3-Oxoacyl Coenzyme A Synthase, EC 2.3.1.199
   H+ + Malonyl Coenzyme A + Nonadecanoyl Coenzyme A → CO2 + CoA + 3-Oxoheneicosanoyl Coenzyme A  (cytosol)
   Genes: G_60481__46__1 or G_64834__46__1 or G_6785__46__1 or G_83401__46__1 or G_79993__46__1 or G_79071__46__1 or G_54898__46__1
   Evidence: PMID 10479480

133. Very-Long-Chain 3-Oxoacyl Coenzyme A Reductase, EC 1.1.1.330
   H+ + NADPH + 3-Oxoheneicosanoyl Coenzyme A → NADP+ + 3-Hydroxyheneicosanoyl Coenzyme A  (cytosol)
   Genes: G_51144__46__1
   Evidence: PMID 10479480

134. Very-Long-Chain (3R)-3-Hydroxyacyl Coenzyme A Dehydratase, EC 4.2.1.134
   3-Hydroxyheneicosanoyl Coenzyme A → H2O + (2E)-Heneicosenoyl Coenzyme A  (cytosol)
   Genes: G_51495__46__1 or G_192286__46__1 or G_9200__46__1 or G_401494__46__1 or G_201562__46__1
   Evidence: PMID 10479480

135. Very-Long-Chain Enoyl Coenzyme A Reductase, EC 1.3.1.93
   H+ + NADPH + (2E)-Heneicosenoyl Coenzyme A → NADP+ + Heneicosanoyl Coenzyme A  (cytosol)
   Genes: G_9524__46__1 or G_253017__46__1
   Evidence: PMID 10479480

136. Very-Long-Chain 3-Oxoacyl Coenzyme A Synthase, EC 2.3.1.199
   H+ + Malonyl Coenzyme A + Heneicosanoyl Coenzyme A → CO2 + CoA + 3-Oxotricosanoyl Coenzyme A  (cytosol)
   Genes: G_60481__46__1 or G_64834__46__1 or G_6785__46__1 or G_83401__46__1 or G_79993__46__1 or G_79071__46__1 or G_54898__46__1
   Evidence: PMID 10479480

137. Very-Long-Chain 3-Oxoacyl Coenzyme A Reductase, EC 1.1.1.330
   H+ + NADPH + 3-Oxotricosanoyl Coenzyme A → NADP+ + 3-Hydroxytricosanoyl Coenzyme A  (cytosol)
   Genes: G_51144__46__1
   Evidence: PMID 10479480

138. Very-Long-Chain (3R)-3-Hydroxyacyl Coenzyme A Dehydratase, EC 4.2.1.134
   3-Hydroxytricosanoyl Coenzyme A → H2O + (2E)-Tricosenoyl Coenzyme A  (cytosol)
   Genes: G_51495__46__1 or G_192286__46__1 or G_9200__46__1 or G_401494__46__1 or G_201562__46__1
   Evidence: PMID 10479480

139. Very-Long-Chain Enoyl Coenzyme A Reductase, EC 1.3.1.93
   H+ + NADPH + (2E)-Tricosenoyl Coenzyme A → NADP+ + Tricosanoyl Coenzyme A  (cytosol)
   Genes: G_9524__46__1
   Evidence: PMID 10479480

140. Long-Chain-Fatty-Acid Coenzyme A Ligase, EC 6.2.1.3
   ATP + CoA + 13Z-Eicosenoic Acid → AMP + Diphosphate + 13Z-Eicosenoyl Coenzyme A  (cytosol)
   Genes: G_2182__46__1 or G_23205__46__1 or G_2181__46__1 or G_81616__46__1 or G_11001__46__1 or G_2180__46__1 or G_23305__46__1 or G_51703__46__1

141. Long-Chain-Fatty-Acid Coenzyme A Ligase, EC 6.2.1.3
   ATP + CoA + 9Z-Eicosenoic Acid → AMP + Diphosphate + 9Z-Eicosenoyl Coenzyme A  (cytosol)
   Genes: G_2182__46__1 or G_23205__46__1 or G_2181__46__1 or G_81616__46__1 or G_11001__46__1 or G_2180__46__1 or G_23305__46__1 or G_51703__46__1

142. Long-Chain-Fatty-Acid Coenzyme A Ligase, EC 6.2.1.3
   ATP + CoA + 8Z,11Z-Eicosadienoic Acid → AMP + Diphosphate + 8Z,11Z-Eicosadienoyl Coenzyme A  (cytosol)
   Genes: G_2182__46__1 or G_23205__46__1 or G_2181__46__1 or G_81616__46__1 or G_11001__46__1 or G_2180__46__1 or G_23305__46__1 or G_51703__46__1

143. Long-Chain-Fatty-Acid Coenzyme A Ligase, EC 6.2.1.3
   ATP + CoA + 5Z,8Z,11Z-Eicosatrienoic Acid → H+ + AMP + Diphosphate + 5Z,8Z,11Z-Eicosatrienoyl Coenzyme A  (cytosol)
   Genes: G_2182__46__1 or G_23205__46__1 or G_2181__46__1 or G_81616__46__1 or G_11001__46__1 or G_2180__46__1 or G_23305__46__1 or G_51703__46__1

144. Long-Chain-Fatty-Acid Coenzyme A Ligase, EC 6.2.1.3
   ATP + CoA + Heneicosanoic Acid → AMP + Diphosphate + Heneicosanoyl Coenzyme A  (cytosol)
   Genes: G_2182__46__1 or G_23205__46__1 or G_2181__46__1 or G_81616__46__1 or G_11001__46__1 or G_2180__46__1 or G_23305__46__1 or G_51703__46__1

145. Long-Chain-Fatty-Acid Coenzyme A Ligase, EC 6.2.1.3
   ATP + CoA + 11Z-Docosenoic Acid → AMP + Diphosphate + 11Z-Docosenoyl Coenzyme A  (cytosol)
   Genes: G_2182__46__1 or G_23205__46__1 or G_2181__46__1 or G_81616__46__1 or G_11001__46__1 or G_2180__46__1 or G_23305__46__1 or G_51703__46__1

146. Long-Chain-Fatty-Acid Coenzyme A Ligase, EC 6.2.1.3
   ATP + CoA + Tricosanoic Acid → AMP + Diphosphate + Tricosanoyl Coenzyme A  (cytosol)
   Genes: G_2182__46__1 or G_23205__46__1 or G_2181__46__1 or G_81616__46__1 or G_11001__46__1 or G_2180__46__1 or G_23305__46__1 or G_51703__46__1

147. Long-Chain-Fatty-Acid Coenzyme A Ligase, EC 6.2.1.3
   ATP + CoA + 17Z-Hexacosenoic Acid → AMP + Diphosphate + 17Z-Hexacosenoyl Coenzyme A  (cytosol)
   Genes: G_2182__46__1 or G_23205__46__1 or G_2181__46__1 or G_81616__46__1 or G_11001__46__1 or G_2180__46__1 or G_23305__46__1 or G_51703__46__1

148. Long-Chain-Fatty-Acid Coenzyme A Ligase, EC 6.2.1.3
   ATP + CoA + 11Z,14Z,17Z-Eicosatrienoic Acid → AMP + Diphosphate + 11Z,14Z,17Z-Eicosatrienoyl Coenzyme A  (cytosol)
   Genes: G_2182__46__1 or G_23205__46__1 or G_2181__46__1 or G_81616__46__1 or G_11001__46__1 or G_2180__46__1 or G_23305__46__1 or G_51703__46__1

149. Very-Long-Chain 3-Oxoacyl Coenzyme A Synthase, EC 2.3.1.199
   H+ + Malonyl Coenzyme A + 11Z,14Z,17Z-Eicosatrienoyl Coenzyme A → CO2 + CoA + 3-Oxo-Docosa-13,16,19-All-Cis-Trienoyl Coenzyme A  (cytosol)
   Genes: G_60481__46__1 or G_64834__46__1 or G_6785__46__1 or G_83401__46__1 or G_79993__46__1 or G_79071__46__1 or G_54898__46__1
   Evidence: PMID 10970790

150. Very-Long-Chain 3-Oxoacyl Coenzyme A Reductase, EC 1.1.1.330
   H+ + NADPH + 3-Oxo-Docosa-13,16,19-All-Cis-Trienoyl Coenzyme A → NADP+ + 3(S)-Hydroxy-Docosa-13,16,19-All-Cis-Trienoyl Coenzyme A  (cytosol)
   Genes: G_51144__46__1
   Evidence: PMID 10970790

151. Very-Long-Chain (3R)-3-Hydroxyacyl Coenzyme A Dehydratase, EC 4.2.1.134
   3(S)-Hydroxy-Docosa-13,16,19-All-Cis-Trienoyl Coenzyme A → H2O + Trans,Cis,Cis,Cis-2,13,16,19-Docosatetraenoyl Coenzyme A  (cytosol)
   Genes: G_51495__46__1 or G_192286__46__1 or G_9200__46__1 or G_401494__46__1 or G_201562__46__1
   Evidence: PMID 10970790

152. Very-Long-Chain Enoyl Coenzyme A Reductase, EC 1.3.1.93
   H+ + NADPH + Trans,Cis,Cis,Cis-2,13,16,19-Docosatetraenoyl Coenzyme A → NADP+ + 13Z,16Z,19Z-Docosatrienoyl Coenzyme A  (cytosol)
   Genes: G_9524__46__1 or G_253017__46__1
   Evidence: PMID 10970790

153. Long-Chain-Fatty-Acid Coenzyme A Ligase, EC 6.2.1.3
   ATP + CoA + 13Z,16Z,19Z-Docosatrienoic Acid → AMP + Diphosphate + 13Z,16Z,19Z-Docosatrienoyl Coenzyme A  (cytosol)
   Genes: G_2182__46__1 or G_23205__46__1 or G_2181__46__1 or G_81616__46__1 or G_11001__46__1 or G_2180__46__1 or G_23305__46__1 or G_51703__46__1

154. Long-Chain-Fatty-Acid Coenzyme A Ligase, EC 6.2.1.3
   ATP + CoA + 10Z,13Z,16Z,19Z-Docosatetraenoic Acid → AMP + Diphosphate + 10Z,13Z,16Z,19Z-Docosatetraenoyl Coenzyme A  (cytosol)
   Genes: G_2182__46__1 or G_23205__46__1 or G_2181__46__1 or G_81616__46__1 or G_11001__46__1 or G_2180__46__1 or G_23305__46__1 or G_51703__46__1

155. Long-Chain-Fatty-Acid Coenzyme A Ligase, EC 6.2.1.3
   ATP + CoA + 12Z,15Z,18Z,21Z-Tetracosatetraenoic Acid → AMP + Diphosphate + 12Z,15Z,18Z,21Z-Tetracosatetraenoyl Coenzyme A  (cytosol)
   Genes: G_2182__46__1 or G_23205__46__1 or G_2181__46__1 or G_81616__46__1 or G_11001__46__1 or G_2180__46__1 or G_23305__46__1 or G_51703__46__1

156. Long-Chain-Fatty-Acid Coenzyme A Ligase, EC 6.2.1.3
   ATP + CoA + 11Z,14Z-Eicosadienoic Acid → AMP + Diphosphate + (11Z,14Z)-Icosadienoyl Coenzyme A  (cytosol)
   Genes: G_2182__46__1 or G_23205__46__1 or G_2181__46__1 or G_81616__46__1 or G_11001__46__1 or G_2180__46__1 or G_23305__46__1 or G_51703__46__1

157. Very-Long-Chain 3-Oxoacyl Coenzyme A Synthase, EC 2.3.1.199
   H+ + Malonyl Coenzyme A + (11Z,14Z)-Icosadienoyl Coenzyme A → CO2 + CoA + 3-Oxodocasa-Cis,Cis-13,16-Dienoyl Coenzyme A  (cytosol)
   Genes: G_60481__46__1 or G_64834__46__1 or G_6785__46__1 or G_83401__46__1 or G_79993__46__1 or G_79071__46__1 or G_54898__46__1
   Evidence: PMID 10970790

158. Very-Long-Chain 3-Oxoacyl Coenzyme A Reductase, EC 1.1.1.330
   H+ + NADPH + 3-Oxodocasa-Cis,Cis-13,16-Dienoyl Coenzyme A → NADP+ + (3S)-Hydroxy-Docasa-Cis,Cis-13,16-Dienoyl Coenzyme A  (cytosol)
   Genes: G_51144__46__1
   Evidence: PMID 10970790

159. Very-Long-Chain (3R)-3-Hydroxyacyl Coenzyme A Dehydratase, EC 4.2.1.134
   (3S)-Hydroxy-Docasa-Cis,Cis-13,16-Dienoyl Coenzyme A → H2O + Trans,Cis,Cis-2,13,16-Docasatrienoyl Coenzyme A  (cytosol)
   Genes: G_51495__46__1 or G_192286__46__1 or G_9200__46__1 or G_401494__46__1 or G_201562__46__1
   Evidence: PMID 10970790

160. Very-Long-Chain Enoyl Coenzyme A Reductase, EC 1.3.1.93
   H+ + NADPH + Trans,Cis,Cis-2,13,16-Docasatrienoyl Coenzyme A → NADP+ + 13Z,16Z-Docosadienoyl Coenzyme A  (cytosol)
   Genes: G_9524__46__1 or G_253017__46__1
   Evidence: PMID 10970790

161. Long-Chain-Fatty-Acid Coenzyme A Ligase, EC 6.2.1.3
   ATP + CoA + 13Z,16Z-Docosadienoic Acid → AMP + Diphosphate + 13Z,16Z-Docosadienoyl Coenzyme A  (cytosol)
   Genes: G_2182__46__1 or G_23205__46__1 or G_2181__46__1 or G_81616__46__1 or G_11001__46__1 or G_2180__46__1 or G_23305__46__1 or G_51703__46__1

162. Long-Chain-Fatty-Acid Coenzyme A Ligase, EC 6.2.1.3
   ATP + CoA + 10Z,13Z,16Z-Docosatriynoic Acid → AMP + Diphosphate + 10Z,13Z,16Z-Docosatrienoyl Coenzyme A  (cytosol)
   Genes: G_2182__46__1 or G_23205__46__1 or G_2181__46__1 or G_81616__46__1 or G_11001__46__1 or G_2180__46__1 or G_23305__46__1 or G_51703__46__1

163. Very-Long-Chain 3-Oxoacyl Coenzyme A Synthase, EC 2.3.1.199
   H+ + Heptadecanoyl Coenzyme A + Malonyl Coenzyme A → CO2 + CoA + 3-Oxononadecanoyl Coenzyme A  (cytosol)
   Genes: G_60481__46__1 or G_64834__46__1 or G_6785__46__1 or G_83401__46__1 or G_79993__46__1 or G_79071__46__1 or G_54898__46__1
   Evidence: PMID 10479480

164. Very-Long-Chain 3-Oxoacyl Coenzyme A Reductase, EC 1.1.1.330
   H+ + NADPH + 3-Oxononadecanoyl Coenzyme A → NADP+ + 3-Hydroxynonadecanoyl Coenzyme A  (cytosol)
   Genes: G_51144__46__1
   Evidence: PMID 10479480

165. Very-Long-Chain (3R)-3-Hydroxyacyl Coenzyme A Dehydratase, EC 4.2.1.134
   3-Hydroxynonadecanoyl Coenzyme A → H2O + (2E)-Nonadecenoyl Coenzyme A  (cytosol)
   Genes: G_51495__46__1 or G_192286__46__1 or G_9200__46__1 or G_401494__46__1 or G_201562__46__1
   Evidence: PMID 10479480

166. Very-Long-Chain Enoyl Coenzyme A Reductase, EC 1.3.1.93
   H+ + NADPH + (2E)-Nonadecenoyl Coenzyme A → NADP+ + Nonadecanoyl Coenzyme A  (cytosol)
   Genes: G_9524__46__1 or G_253017__46__1
   Evidence: PMID 10479480

167. Stearoyl Coenzyme A 9-Desaturase, EC 1.14.19.1
   Oxygen + H+ + NADPH + Heptadecanoyl Coenzyme A → 2 H2O + NADP+ + 10Z-Heptadecenoyl Coenzyme A  (cytosol)
   Genes: G_6319__46__1 or G_79966__46__1

168. Stearoyl Coenzyme A 9-Desaturase, EC 1.14.19.1
   Oxygen + H+ + NADPH + Heptadecanoyl Coenzyme A → 2 H2O + NADP+ + 9Z-Heptadecenoyl Coenzyme A  (cytosol)
   Genes: G_6319__46__1 or G_79966__46__1

169. Linoleoyl Coenzyme A, Ferrocytochrome B5:Oxygen Oxidoreductase (6, 7 Cis-Dehydrogenating), EC 1.14.19.3
   Oxygen + H+ + NADPH + Linoleic Coenzyme A → 2 H2O + NADP+ + Gamma-Linolenoyl Coenzyme A  (cytosol)
   Genes: G_9415__46__1 or G_3992__46__1 or G_3995__46__1

170. HMR 2374, EC 2.3.1.85
   H+ + NADPH + 3-Oxo-Dihomo-Gama-Linolenoyl Coenzyme A → NADP+ + 3(S)-Hydroxy-Dihomo-Gama-Linolenoyl Coenzyme A  (cytosol)

171. HMR 2376, EC 2.3.1.85
   3(S)-Hydroxy-Dihomo-Gama-Linolenoyl Coenzyme A → H2O + Trans-2-Cis,Cis,Cis-8,11,14-Eicosatetraenoyl Coenzyme A  (cytosol)

172. HMR 2391, EC 2.3.1.85
   H+ + NADPH + 2E,7Z,10Z,13Z,16Z-Docosapentaenoyl Coenzyme A → NADP+ + Adrenoyl Coenzyme A  (cytosol)

173. HMR 2403, EC 2.3.1.85
   Oxygen + H+ + NADPH + (9Z,12Z,15Z,18Z)-Tetracosatetraenoyl Coenzyme A → 2 H2O + NADP+ + Tetracosa-6,9,12,15,18-All-Cis-Pentaenoyl Coenzyme A  (cytosol)

174. HMR 2472, EC 1.14.19.-
   Oxygen + H+ + NADPH + Alpha-Linolenoyl Coenzyme A → 2 H2O + NADP+ + Stearidonoyl Coenzyme A  (cytosol)
   Genes: G_9415__46__1 or G_3992__46__1 or G_3995__46__1

175. Very-Long-Chain 3-Oxoacyl Coenzyme A Synthase, EC 2.3.1.199
   H+ + Alpha-Linolenoyl Coenzyme A + Malonyl Coenzyme A → CO2 + CoA + 3-Oxoeicosa-Cis,Cis,Cis-11,14,17-Trienoyl Coenzyme A  (cytosol)
   Genes: G_60481__46__1 or G_64834__46__1 or G_6785__46__1 or G_83401__46__1 or G_79993__46__1 or G_79071__46__1 or G_54898__46__1
   Evidence: PMID 10970790

176. Very-Long-Chain 3-Oxoacyl Coenzyme A Reductase, EC 1.1.1.330
   H+ + NADPH + 3-Oxoeicosa-Cis,Cis,Cis-11,14,17-Trienoyl Coenzyme A → NADP+ + (3S)-Hydroxy-Eicosa-Cis,Cis,Cis-11,14,17-Trienoyl Coenzyme A  (cytosol)
   Genes: G_51144__46__1
   Evidence: PMID 10970790

177. Very-Long-Chain (3R)-3-Hydroxyacyl Coenzyme A Dehydratase, EC 4.2.1.134
   (3S)-Hydroxy-Eicosa-Cis,Cis,Cis-11,14,17-Trienoyl Coenzyme A → H2O + Trans,Cis,Cis,Cis-2,11,14,17-Eicosatetraenoyl Coenzyme A  (cytosol)
   Genes: G_51495__46__1 or G_192286__46__1 or G_9200__46__1 or G_401494__46__1 or G_201562__46__1
   Evidence: PMID 10970790

178. Very-Long-Chain Enoyl Coenzyme A Reductase, EC 1.3.1.93
   H+ + NADPH + Trans,Cis,Cis,Cis-2,11,14,17-Eicosatetraenoyl Coenzyme A → NADP+ + 11Z,14Z,17Z-Eicosatrienoyl Coenzyme A  (cytosol)
   Genes: G_9524__46__1 or G_253017__46__1
   Evidence: PMID 10970790

179. HMR 2560, EC 1.14.19.1
   H2O + 15R-Hydroxy-5Z,8Z,11Z,13E,17Z-Eicosapentaenoic Acid ⇌ 2 H+ + 15(S)-Hydroperoxy-Epe  (cytosol)

180. HMR 2558, EC 1.3.1.93
   2 H+ + 15(S)-Hydroperoxy-Epe → 15S-Hydroperoxyeicosatetraenoate  (cytosol)

181. HMR 2571, EC 1.14.19.1
   H2O + 15R-Hydroxy-5Z,8Z,11Z,13E,17Z-Eicosapentaenoic Acid ⇌ 2 H+ + 15(S)-Hydroperoxy-Epe  (endoplasmic reticulum)

182. Prostaglandin-Endoperoxide Synthase, EC 1.14.99.1
   2 Oxygen + H+ + NADPH + Timnodonic Acid C20:5, N-3 → H2O + NADP+ + Prostaglandin H3  (cytosol)
   Genes: G_5743__46__1 or G_5742__46__1 or G_1155__46__1

183. Long-Chain-Fatty-Acid Coenzyme A Ligase, EC 6.2.1.3
   ATP + CoA + Dodecanoic Acid → AMP + Diphosphate + Lauroyl Coenzyme A  (endoplasmic reticulum)
   Genes: G_2182__46__1 or G_23205__46__1 or G_2181__46__1 or G_81616__46__1 or G_11001__46__1 or G_2180__46__1 or G_23305__46__1 or G_51703__46__1

184. Long-Chain-Fatty-Acid Coenzyme A Ligase, EC 6.2.1.3
   ATP + CoA + Tridecanoic Acid → AMP + Diphosphate + Tridecanoyl Coenzyme A  (endoplasmic reticulum)
   Genes: G_2182__46__1 or G_23205__46__1 or G_2181__46__1 or G_81616__46__1 or G_11001__46__1 or G_2180__46__1 or G_23305__46__1 or G_51703__46__1

185. Long-Chain-Fatty-Acid Coenzyme A Ligase, EC 6.2.1.3
   ATP + CoA + Tetradecanoic Acid → AMP + Diphosphate + Myristoyl Coenzyme A  (endoplasmic reticulum)
   Genes: G_2182__46__1 or G_23205__46__1 or G_2181__46__1 or G_81616__46__1 or G_11001__46__1 or G_2180__46__1 or G_23305__46__1 or G_51703__46__1

186. Long-Chain-Fatty-Acid Coenzyme A Ligase, EC 6.2.1.3
   ATP + CoA + 5Z-Tetradecenoic Acid → AMP + Diphosphate + 5Z-Tetradecenoyl Coenzyme A  (endoplasmic reticulum)
   Genes: G_2182__46__1 or G_23205__46__1 or G_2181__46__1 or G_81616__46__1 or G_11001__46__1 or G_2180__46__1 or G_23305__46__1 or G_51703__46__1

187. Long-Chain-Fatty-Acid Coenzyme A Ligase, EC 6.2.1.3
   ATP + CoA + 9E-Tetradecenoic Acid (N-C14:1) → AMP + Diphosphate + 9E-Tetradecenoyl Coenzyme A  (endoplasmic reticulum)
   Genes: G_2182__46__1 or G_23205__46__1 or G_2181__46__1 or G_81616__46__1 or G_11001__46__1 or G_2180__46__1 or G_23305__46__1 or G_51703__46__1

188. Long-Chain-Fatty-Acid Coenzyme A Ligase, EC 6.2.1.3
   ATP + CoA + 7Z-Tetradecenoic Acid → AMP + Diphosphate + Cis-Myrist-7-Enoyl Coenzyme A  (endoplasmic reticulum)
   Genes: G_2182__46__1 or G_23205__46__1 or G_2181__46__1 or G_81616__46__1 or G_11001__46__1 or G_2180__46__1 or G_23305__46__1 or G_51703__46__1

189. Long-Chain-Fatty-Acid Coenzyme A Ligase, EC 6.2.1.3
   ATP + CoA + Pentadecanoic Acid → AMP + Diphosphate + Pentadecanoyl Coenzyme A  (endoplasmic reticulum)
   Genes: G_2182__46__1 or G_23205__46__1 or G_2181__46__1 or G_81616__46__1 or G_11001__46__1 or G_2180__46__1 or G_23305__46__1 or G_51703__46__1

190. Long-Chain-Fatty-Acid Coenzyme A Ligase, EC 6.2.1.3
   ATP + CoA + 7Z-Hexadecenoic Acid → AMP + Diphosphate + 7Z-Hexadecenoyl Coenzyme A  (endoplasmic reticulum)
   Genes: G_2182__46__1 or G_23205__46__1 or G_2181__46__1 or G_81616__46__1 or G_11001__46__1 or G_2180__46__1 or G_23305__46__1 or G_51703__46__1

191. Long-Chain-Fatty-Acid Coenzyme A Ligase, EC 6.2.1.3
   ATP + CoA + Margaric Acid → AMP + Diphosphate + Heptadecanoyl Coenzyme A  (endoplasmic reticulum)
   Genes: G_2182__46__1 or G_23205__46__1 or G_2181__46__1 or G_81616__46__1 or G_11001__46__1 or G_2180__46__1 or G_23305__46__1 or G_51703__46__1

192. Long-Chain-Fatty-Acid Coenzyme A Ligase, EC 6.2.1.3
   ATP + CoA + 10Z-Heptadecenoic Acid → AMP + Diphosphate + 10Z-Heptadecenoyl Coenzyme A  (endoplasmic reticulum)
   Genes: G_2182__46__1 or G_23205__46__1 or G_2181__46__1 or G_81616__46__1 or G_11001__46__1 or G_2180__46__1 or G_23305__46__1 or G_51703__46__1

193. Long-Chain-Fatty-Acid Coenzyme A Ligase, EC 6.2.1.3
   ATP + CoA + 9Z-Heptadecenoic Acid → AMP + Diphosphate + 9Z-Heptadecenoyl Coenzyme A  (endoplasmic reticulum)
   Genes: G_2182__46__1 or G_23205__46__1 or G_2181__46__1 or G_81616__46__1 or G_11001__46__1 or G_2180__46__1 or G_23305__46__1 or G_51703__46__1

194. Long-Chain-Fatty-Acid Coenzyme A Ligase, EC 6.2.1.3
   ATP + CoA + (9E)-Octadecenoic Acid → AMP + Diphosphate + 9E-Octadecenoic Acid  (endoplasmic reticulum)
   Genes: G_2182__46__1 or G_23205__46__1 or G_2181__46__1 or G_81616__46__1 or G_11001__46__1 or G_2180__46__1 or G_23305__46__1 or G_51703__46__1

195. Long-Chain-Fatty-Acid Coenzyme A Ligase, EC 6.2.1.3
   ATP + CoA + 13Z-Octadecenoic Acid → AMP + Diphosphate + 13Z-Octadecenoyl Coenzyme A  (endoplasmic reticulum)
   Genes: G_2182__46__1 or G_23205__46__1 or G_2181__46__1 or G_81616__46__1 or G_11001__46__1 or G_2180__46__1 or G_23305__46__1 or G_51703__46__1

196. Long-Chain-Fatty-Acid Coenzyme A Ligase, EC 6.2.1.3
   ATP + CoA + Vaccenic Acid → AMP + Diphosphate + 11Z-Octadecenoyl Coenzyme A  (endoplasmic reticulum)
   Genes: G_2182__46__1 or G_23205__46__1 or G_2181__46__1 or G_81616__46__1 or G_11001__46__1 or G_2180__46__1 or G_23305__46__1 or G_51703__46__1

197. Long-Chain-Fatty-Acid Coenzyme A Ligase, EC 6.2.1.3
   ATP + CoA + Linoelaidic Acid (All Trans C18:2) → AMP + Diphosphate + (6Z,9Z)-Octadecadienoyl Coenzyme A  (endoplasmic reticulum)
   Genes: G_2182__46__1 or G_23205__46__1 or G_2181__46__1 or G_81616__46__1 or G_11001__46__1 or G_2180__46__1 or G_23305__46__1 or G_51703__46__1

198. Long-Chain-Fatty-Acid Coenzyme A Ligase, EC 6.2.1.3
   ATP + CoA + Nonadecanoic Acid → AMP + Diphosphate + Nonadecanoyl Coenzyme A  (endoplasmic reticulum)
   Genes: G_2182__46__1 or G_23205__46__1 or G_2181__46__1 or G_81616__46__1 or G_11001__46__1 or G_2180__46__1 or G_23305__46__1 or G_51703__46__1

199. Long-Chain-Fatty-Acid Coenzyme A Ligase, EC 6.2.1.3
   ATP + CoA + Arachidic Acid → AMP + Diphosphate + Arachidoyl Coenzyme A  (endoplasmic reticulum)
   Genes: G_2182__46__1 or G_23205__46__1 or G_2181__46__1 or G_81616__46__1 or G_11001__46__1 or G_2180__46__1 or G_23305__46__1 or G_51703__46__1

200. Long-Chain-Fatty-Acid Coenzyme A Ligase, EC 6.2.1.3
   ATP + CoA + 11-Cis-Eicosenoate → AMP + Diphosphate + 11Z-Eicosenoyl Coenzyme A  (endoplasmic reticulum)
   Genes: G_2182__46__1 or G_23205__46__1 or G_2181__46__1 or G_81616__46__1 or G_11001__46__1 or G_2180__46__1 or G_23305__46__1 or G_51703__46__1

201. Long-Chain-Fatty-Acid Coenzyme A Ligase, EC 6.2.1.3
   ATP + CoA + 13Z-Eicosenoic Acid → AMP + Diphosphate + 13Z-Eicosenoyl Coenzyme A  (endoplasmic reticulum)
   Genes: G_2182__46__1 or G_23205__46__1 or G_2181__46__1 or G_81616__46__1 or G_11001__46__1 or G_2180__46__1 or G_23305__46__1 or G_51703__46__1

202. Long-Chain-Fatty-Acid Coenzyme A Ligase, EC 6.2.1.3
   ATP + CoA + 9Z-Eicosenoic Acid → AMP + Diphosphate + 9Z-Eicosenoyl Coenzyme A  (endoplasmic reticulum)
   Genes: G_2182__46__1 or G_23205__46__1 or G_2181__46__1 or G_81616__46__1 or G_11001__46__1 or G_2180__46__1 or G_23305__46__1 or G_51703__46__1

203. Long-Chain-Fatty-Acid Coenzyme A Ligase, EC 6.2.1.3
   ATP + CoA + 8Z,11Z-Eicosadienoic Acid → AMP + Diphosphate + 8Z,11Z-Eicosadienoyl Coenzyme A  (endoplasmic reticulum)
   Genes: G_2182__46__1 or G_23205__46__1 or G_2181__46__1 or G_81616__46__1 or G_11001__46__1 or G_2180__46__1 or G_23305__46__1 or G_51703__46__1

204. Long-Chain-Fatty-Acid Coenzyme A Ligase, EC 6.2.1.3
   ATP + CoA + 5Z,8Z,11Z-Eicosatrienoic Acid → AMP + H+ + Diphosphate + 5Z,8Z,11Z-Eicosatrienoyl Coenzyme A  (endoplasmic reticulum)
   Genes: G_2182__46__1 or G_23205__46__1 or G_2181__46__1 or G_81616__46__1 or G_11001__46__1 or G_2180__46__1 or G_23305__46__1 or G_51703__46__1

205. Long-Chain-Fatty-Acid Coenzyme A Ligase, EC 6.2.1.3
   ATP + CoA + Heneicosanoic Acid → AMP + Diphosphate + Heneicosanoyl Coenzyme A  (endoplasmic reticulum)
   Genes: G_2182__46__1 or G_23205__46__1 or G_2181__46__1 or G_81616__46__1 or G_11001__46__1 or G_2180__46__1 or G_23305__46__1 or G_51703__46__1

206. Long-Chain-Fatty-Acid Coenzyme A Ligase, EC 6.2.1.3
   ATP + CoA + Docosanoic Acid → AMP + Diphosphate + Docosanoyl Coenzyme A  (endoplasmic reticulum)
   Genes: G_2182__46__1 or G_23205__46__1 or G_2181__46__1 or G_81616__46__1 or G_11001__46__1 or G_2180__46__1 or G_23305__46__1 or G_51703__46__1

207. Long-Chain-Fatty-Acid Coenzyme A Ligase, EC 6.2.1.3
   ATP + CoA + 13-Docosenoate → AMP + Diphosphate + Docosenoyl Coenzyme A  (endoplasmic reticulum)
   Genes: G_2182__46__1 or G_23205__46__1 or G_2181__46__1 or G_81616__46__1 or G_11001__46__1 or G_2180__46__1 or G_23305__46__1 or G_51703__46__1

208. Long-Chain-Fatty-Acid Coenzyme A Ligase, EC 6.2.1.3
   ATP + CoA + 11Z-Docosenoic Acid → AMP + Diphosphate + 11Z-Docosenoyl Coenzyme A  (endoplasmic reticulum)
   Genes: G_2182__46__1 or G_23205__46__1 or G_2181__46__1 or G_81616__46__1 or G_11001__46__1 or G_2180__46__1 or G_23305__46__1 or G_51703__46__1

209. Long-Chain-Fatty-Acid Coenzyme A Ligase, EC 6.2.1.3
   ATP + CoA + Tricosanoic Acid → AMP + Diphosphate + Tricosanoyl Coenzyme A  (endoplasmic reticulum)
   Genes: G_2182__46__1 or G_23205__46__1 or G_2181__46__1 or G_81616__46__1 or G_11001__46__1 or G_2180__46__1 or G_23305__46__1 or G_51703__46__1

210. Long-Chain-Fatty-Acid Coenzyme A Ligase, EC 6.2.1.3
   ATP + CoA + Lignocerate → AMP + Diphosphate + Tetracosanoyl Coenzyme A  (endoplasmic reticulum)
   Genes: G_2182__46__1 or G_23205__46__1 or G_2181__46__1 or G_81616__46__1 or G_11001__46__1 or G_2180__46__1 or G_23305__46__1 or G_51703__46__1

211. Long-Chain-Fatty-Acid Coenzyme A Ligase, EC 6.2.1.3
   ATP + CoA + Nervonic Acid → AMP + Diphosphate + Cis-15-Tetracosenoyl Coenzyme A  (endoplasmic reticulum)
   Genes: G_2182__46__1 or G_23205__46__1 or G_2181__46__1 or G_81616__46__1 or G_11001__46__1 or G_2180__46__1 or G_23305__46__1 or G_51703__46__1

212. Long-Chain-Fatty-Acid Coenzyme A Ligase, EC 6.2.1.3
   ATP + CoA + Cerotic Acid → AMP + Diphosphate + Hexacosanoyl Coenzyme A  (endoplasmic reticulum)
   Genes: G_2182__46__1 or G_23205__46__1 or G_2181__46__1 or G_81616__46__1 or G_11001__46__1 or G_2180__46__1 or G_23305__46__1 or G_51703__46__1

213. Long-Chain-Fatty-Acid Coenzyme A Ligase, EC 6.2.1.3
   ATP + CoA + 17Z-Hexacosenoic Acid → AMP + Diphosphate + 17Z-Hexacosenoyl Coenzyme A  (endoplasmic reticulum)
   Genes: G_2182__46__1 or G_23205__46__1 or G_2181__46__1 or G_81616__46__1 or G_11001__46__1 or G_2180__46__1 or G_23305__46__1 or G_51703__46__1

214. Long-Chain-Fatty-Acid Coenzyme A Ligase, EC 6.2.1.3
   ATP + CoA + Stearidonic Acid C18:4, N-3 → AMP + Diphosphate + Stearidonoyl Coenzyme A  (endoplasmic reticulum)
   Genes: G_2182__46__1 or G_23205__46__1 or G_2181__46__1 or G_81616__46__1 or G_11001__46__1 or G_2180__46__1 or G_23305__46__1 or G_51703__46__1

215. Long-Chain-Fatty-Acid Coenzyme A Ligase, EC 6.2.1.3
   ATP + CoA + Omega-3-Arachidonic Acid → AMP + Diphosphate + (8Z,11Z,14Z,17Z)-Eicosatetraenoyl Coenzyme A  (endoplasmic reticulum)
   Genes: G_2182__46__1 or G_23205__46__1 or G_2181__46__1 or G_81616__46__1 or G_11001__46__1 or G_2180__46__1 or G_23305__46__1 or G_51703__46__1

216. Long-Chain-Fatty-Acid Coenzyme A Ligase, EC 6.2.1.3
   ATP + CoA + Docosapentaenoic Acid → AMP + Diphosphate + Docosa-7,10,13,16,19-All-Cis-Pentaenoyl Coenzyme A  (endoplasmic reticulum)
   Genes: G_2182__46__1 or G_23205__46__1 or G_2181__46__1 or G_81616__46__1 or G_11001__46__1 or G_2180__46__1 or G_23305__46__1 or G_51703__46__1

217. Long-Chain-Fatty-Acid Coenzyme A Ligase, EC 6.2.1.3
   ATP + CoA + 9Z,12Z,15Z,18Z,21Z-Tetracosapentaenoic Acid → AMP + Diphosphate + (9Z,12Z,15Z,18Z,21Z)-Tetracosapentaenoyl Coenzyme A  (endoplasmic reticulum)
   Genes: G_2182__46__1 or G_23205__46__1 or G_2181__46__1 or G_81616__46__1 or G_11001__46__1 or G_2180__46__1 or G_23305__46__1 or G_51703__46__1

218. Long-Chain-Fatty-Acid Coenzyme A Ligase, EC 6.2.1.3
   ATP + CoA + Cervonic Acid, C22:6 N-3 → AMP + Diphosphate + Cervonyl Coenzyme A  (endoplasmic reticulum)
   Genes: G_2182__46__1 or G_23205__46__1 or G_2181__46__1 or G_81616__46__1 or G_11001__46__1 or G_2180__46__1 or G_23305__46__1 or G_51703__46__1

219. Long-Chain-Fatty-Acid Coenzyme A Ligase, EC 6.2.1.3
   ATP + CoA + 11Z,14Z,17Z-Eicosatrienoic Acid → AMP + Diphosphate + 11Z,14Z,17Z-Eicosatrienoyl Coenzyme A  (endoplasmic reticulum)
   Genes: G_2182__46__1 or G_23205__46__1 or G_2181__46__1 or G_81616__46__1 or G_11001__46__1 or G_2180__46__1 or G_23305__46__1 or G_51703__46__1

220. Long-Chain-Fatty-Acid Coenzyme A Ligase, EC 6.2.1.3
   ATP + CoA + 13Z,16Z,19Z-Docosatrienoic Acid → AMP + Diphosphate + 13Z,16Z,19Z-Docosatrienoyl Coenzyme A  (endoplasmic reticulum)
   Genes: G_2182__46__1 or G_23205__46__1 or G_2181__46__1 or G_81616__46__1 or G_11001__46__1 or G_2180__46__1 or G_23305__46__1 or G_51703__46__1

221. Long-Chain-Fatty-Acid Coenzyme A Ligase, EC 6.2.1.3
   ATP + CoA + Dihomo-Gamma-Linolenate → AMP + Diphosphate + Dihomo-Gamma-Linolenyl Coenzyme A  (endoplasmic reticulum)
   Genes: G_2182__46__1 or G_23205__46__1 or G_2181__46__1 or G_81616__46__1 or G_11001__46__1 or G_2180__46__1 or G_23305__46__1 or G_51703__46__1

222. Long-Chain-Fatty-Acid Coenzyme A Ligase, EC 6.2.1.3
   ATP + CoA + Adrenic Acid → AMP + Diphosphate + Adrenoyl Coenzyme A  (endoplasmic reticulum)
   Genes: G_2182__46__1 or G_23205__46__1 or G_2181__46__1 or G_81616__46__1 or G_11001__46__1 or G_2180__46__1 or G_23305__46__1 or G_51703__46__1

223. Long-Chain-Fatty-Acid Coenzyme A Ligase, EC 6.2.1.3
   ATP + CoA + 9Z,12Z,15Z,18Z-Tetracosatetraenoic Acid → AMP + Diphosphate + (9Z,12Z,15Z,18Z)-Tetracosatetraenoyl Coenzyme A  (endoplasmic reticulum)
   Genes: G_2182__46__1 or G_23205__46__1 or G_2181__46__1 or G_81616__46__1 or G_11001__46__1 or G_2180__46__1 or G_23305__46__1 or G_51703__46__1

224. Long-Chain-Fatty-Acid Coenzyme A Ligase, EC 6.2.1.3
   ATP + CoA + (4Z,7Z,10Z,13Z,16Z)-Docosa-4,7,10,13,16-Pentaenoic Acid → AMP + Diphosphate + (4Z,7Z,10Z,13Z,16Z)-Docosapentaenoyl Coenzyme A  (endoplasmic reticulum)
   Genes: G_2182__46__1 or G_23205__46__1 or G_2181__46__1 or G_81616__46__1 or G_11001__46__1 or G_2180__46__1 or G_23305__46__1 or G_51703__46__1

225. Long-Chain-Fatty-Acid Coenzyme A Ligase, EC 6.2.1.3
   ATP + CoA + 11Z,14Z-Eicosadienoic Acid → AMP + Diphosphate + (11Z,14Z)-Icosadienoyl Coenzyme A  (endoplasmic reticulum)
   Genes: G_2182__46__1 or G_23205__46__1 or G_2181__46__1 or G_81616__46__1 or G_11001__46__1 or G_2180__46__1 or G_23305__46__1 or G_51703__46__1

226. Long-Chain-Fatty-Acid Coenzyme A Ligase, EC 6.2.1.3
   ATP + CoA + 13Z,16Z-Docosadienoic Acid → AMP + Diphosphate + 13Z,16Z-Docosadienoyl Coenzyme A  (endoplasmic reticulum)
   Genes: G_2182__46__1 or G_23205__46__1 or G_2181__46__1 or G_81616__46__1 or G_11001__46__1 or G_2180__46__1 or G_23305__46__1 or G_51703__46__1

227. 2, 4-Dienoyl Coenzyme A Reductase (NADPH), EC 1.3.1.34
   H+ + NADPH + 2-Trans-Cis,Cis,Cis,Cis-4,8,11,14-Eicosapentaenoyl Coenzyme A → NADP+ + Trans-3-Cis-8,11,14-Eicosatetraenoyl Coenzyme A  (mitochondrion)
   Genes: G_1666__46__1 or G_26063__46__1
   Evidence: PMID 10407780, 7775433

228. Dodecenoyl Coenzyme A Isomerase, EC 5.3.3.8, 5.3.3.-
   Trans-3-Cis-8,11,14-Eicosatetraenoyl Coenzyme A → Trans-2-Cis,Cis,Cis-8,11,14-Eicosatetraenoyl Coenzyme A  (mitochondrion)
   Genes: G_1891__46__1 or G_1632__46__1 or G_10455__46__1
   Evidence: PMID 10407780, 7775433

229. Enoyl Coenzyme A Hydratase, EC 4.2.1.17
   H2O + Trans-2-Cis,Cis,Cis-8,11,14-Eicosatetraenoyl Coenzyme A → 3(S)-Hydroxy-Dihomo-Gama-Linolenoyl Coenzyme A  (mitochondrion)
   Genes: G_3030__46__1 or G_1892__46__1
   Evidence: PMID 7775433, 10407780, 10970790

230. 3-Hydroxyacyl Coenzyme A Dehydrogenase, EC 1.1.1.35, 1.1.1.211
   NAD+ + 3(S)-Hydroxy-Dihomo-Gama-Linolenoyl Coenzyme A → H+ + NADH + 3-Oxo-Dihomo-Gama-Linolenoyl Coenzyme A  (mitochondrion)
   Genes: G_3028__46__1 or G_3030__46__1 or G_3033__46__1
   Evidence: PMID 7775433, 10407780, 10970790

231. Acetyl Coenzyme A C-Acyltransferase, EC 2.3.1.16, 1.1.1.211
   CoA + 3-Oxo-Dihomo-Gama-Linolenoyl Coenzyme A → Acetyl Coenzyme A + Gamma-Linolenoyl Coenzyme A  (mitochondrion)
   Genes: G_3030__46__1 or G_3032__46__1 or G_10449__46__1
   Evidence: PMID 10407780, 7775433

232. Acetyl Coenzyme A C-Acyltransferase, EC 2.3.1.16, 1.1.1.211
   Acetyl Coenzyme A + 4Z,7Z,10Z-Hexadecatrienoyl Coenzyme A ⇌ CoA + 3-Oxo-6Z,9Z,12Z-Octadecatrienoyl Coenzyme A  (mitochondrion)
   Genes: G_3030__46__1 or G_3032__46__1 or G_10449__46__1
   Evidence: PMID 10407780, 7775433

233. 3-Hydroxyacyl Coenzyme A Dehydrogenase, EC 1.1.1.35, 1.1.1.211
   NAD+ + 3(S)-Hydroxy-6Z,9Z,12Z-Octadecatrienoyl Coenzyme A ⇌ H+ + NADH + 3-Oxo-6Z,9Z,12Z-Octadecatrienoyl Coenzyme A  (mitochondrion)
   Genes: G_3028__46__1 or G_3030__46__1 or G_3033__46__1
   Evidence: PMID 10407780, 7775433

234. Medium-Chain Acyl Coenzyme A Dehydrogenase, EC 1.3.8.7, 1.3.8.8, 1.3.8.9, 1.3.99.-
   FAD + Gamma-Linolenoyl Coenzyme A → FADH2 + 2E,6Z,9Z,12Z-Octadecatetraenoyl Coenzyme A  (mitochondrion)
   Genes: G_37__46__1 or G_33__46__1 or G_34__46__1 or G_28976__46__1
   Evidence: PMID 10407780, 7775433

235. Enoyl Coenzyme A Hydratase, EC 4.2.1.17
   H2O + 2E,6Z,9Z,12Z-Octadecatetraenoyl Coenzyme A → 3(S)-Hydroxy-6Z,9Z,12Z-Octadecatrienoyl Coenzyme A  (mitochondrion)
   Genes: G_3030__46__1 or G_1892__46__1
   Evidence: PMID 10407780, 7775433

236. Medium-Chain Acyl Coenzyme A Dehydrogenase, EC 1.3.8.7, 1.3.8.8, 1.3.8.9, 1.3.99.-
   FAD + Dihomo-Gamma-Linolenyl Coenzyme A → FADH2 + Trans-2-Cis,Cis,Cis-8,11,14-Eicosatetraenoyl Coenzyme A  (mitochondrion)
   Genes: G_37__46__1 or G_33__46__1 or G_34__46__1 or G_28976__46__1

237. Medium-Chain Acyl Coenzyme A Dehydrogenase, EC 1.3.8.7, 1.3.8.8, 1.3.8.9, 1.3.99.-
   Oxygen + 4Z,7Z,10Z-Hexadecatrienoyl Coenzyme A → Hydrogen Peroxide + 2E,4Z,7Z,10Z-Hexadecatetraenoyl Coenzyme A  (mitochondrion)
   Genes: G_37__46__1 or G_33__46__1 or G_34__46__1 or G_28976__46__1
   Evidence: PMID 10407780, 7775433

238. 2, 4-Dienoyl Coenzyme A Reductase (NADPH), EC 1.3.1.34
   H+ + NADPH + 2E,4Z,7Z,10Z-Hexadecatetraenoyl Coenzyme A ⇌ NADP+ + 3Z,7Z,10Z-Hexadecatrienoyl Coenzyme A  (mitochondrion)
   Genes: G_1666__46__1 or G_26063__46__1
   Evidence: PMID 10407780, 7775433

239. Long-Chain-Fatty-Acid Coenzyme A Ligase, EC 6.2.1.3
   ATP + CoA + Octadecanoate (N-C18:0) → AMP + Diphosphate + Stearoyl Coenzyme A (N-C18:0 Coenzyme A)  (endoplasmic reticulum)
   Genes: G_2182__46__1 or G_23205__46__1 or G_10965__46__1 or G_2181__46__1 or G_81616__46__1 or G_11001__46__1 or G_2180__46__1 or G_23305__46__1 or G_122970__46__1 or G_51703__46__1
   Evidence: PMID 8584017